Pyrimidine metabolism in Homo sapiens
Subsystem of MCF-7 (SysBioChalmers/EnzymeConstrained_humanModels), a genome-scale metabolic model of Homo sapiens. It holds 70 reactions and 49 genes.

1. (arm)
   ADP + CTP => pmet_HMR_4028  (cytosol)
   Genes: NME3 or NME4 or NME7 or NME6 or NME2

2. (arm)
   ADP + CTP => pmet_HMR_4030  (mitochondria)
   Genes: NME3 or NME4 or NME7 or NME6 or NME2

3. (arm)
   ADP + dCTP => pmet_HMR_4670  (cytosol)
   Genes: NME3 or NME4 or NME7 or NME6 or NME2

4. (arm)
   ADP + dUTP => pmet_HMR_4673  (cytosol)
   Genes: NME3 or NME4 or NME7 or NME6 or NME2

5. (arm)
   ATP + dUDP => pmet_HMR_4675  (mitochondria)
   Genes: NME3 or NME4 or NME7 or NME6 or NME2

6. (arm)
   H+ + NADPH + oxidized thioredoxin => pmet_HMR_3931  (cytosol)
   Genes: TXNRD2 or TXNRD3 or TXNRD1

7. (No1)
   ADP [cytosol] + UDP [cytosol] + 1.47754e-06 prot_P30085 [extracellular] => ATP [cytosol] + UMP [cytosol]
   Genes: CMPK1

8. (No1)
   H2O [cytosol] + UMP [cytosol] + 9.61169e-07 prot_Q9H0P0 [extracellular] => Pi [cytosol] + uridine [cytosol]
   Genes: NT5C3A

9. (arm)
   ITP + uridine => pmet_HMR_3969  (cytosol)
   Genes: UCK1 or UCK2

10. (No1)
   Pi [cytosol] + uridine [cytosol] + 7.73754e-06 prot_Q16831 [extracellular] => ribose-1-phosphate [cytosol] + uracil [cytosol]
   Genes: UPP1

11. (reversible) (No1)
   ribose-1-phosphate [cytosol] + uracil [cytosol] + 6.5591e-05 prot_Q16831 [extracellular] => Pi [cytosol] + uridine [cytosol]
   Genes: UPP1

12. (arm)
   ATP + uridine => pmet_HMR_5299  (cytosol)
   Genes: UCK1 or UCK2 or UCKL1

13. (arm)
   dUTP + uridine => pmet_HMR_5352  (cytosol)
   Genes: UCK1 or UCK2 or UCKL1

14. HMR_4343, EC 2.4.2.9
   PRPP + uracil => PPi + UMP  (cytosol)
   Genes: UPRT

15. (reversible) (No1)
   ATP [cytosol] + UMP [cytosol] + 1.47754e-06 prot_P30085 [extracellular] => ADP [cytosol] + UDP [cytosol]
   Genes: CMPK1

16. (No1)
   2 ATP [cytosol] + glutamine [cytosol] + H+ [cytosol] + H2O [cytosol] + HCO3- [cytosol] + 2.22222e-07 prot_P27708 [extracellular] => 2 ADP [cytosol] + carbamoyl-phosphate [cytosol] + glutamate [cytosol] + Pi [cytosol]
   Genes: CAD

17. (reversible) (No1)
   aspartate [cytosol] + carbamoyl-phosphate [cytosol] + 1.04428e-07 prot_P27708 [extracellular] => N-carbamoyl-L-aspartate [cytosol] + Pi [cytosol]
   Genes: CAD

18. (No1)
   N-carbamoyl-L-aspartate [cytosol] + Pi [cytosol] + 0.000112007 prot_P27708 [extracellular] => aspartate [cytosol] + carbamoyl-phosphate [cytosol]
   Genes: CAD

19. (reversible) (No1)
   N-carbamoyl-L-aspartate [cytosol] + 0.000112007 prot_P27708 [extracellular] => (S)-dihydroorotate [cytosol] + H2O [cytosol]
   Genes: CAD

20. (No1)
   (S)-dihydroorotate [cytosol] + H2O [cytosol] + 0.000148544 prot_P27708 [extracellular] => N-carbamoyl-L-aspartate [cytosol]
   Genes: CAD

21. (No1)
   (S)-dihydroorotate [cytosol] + ubiquinone [mitochondria] + 3.22997e-06 prot_Q02127 [extracellular] => orotate [cytosol] + ubiquinol [mitochondria]
   Genes: DHODH

22. (reversible) (No1)
   orotate [cytosol] + PRPP [cytosol] + 2.57202e-05 prot_P11172 [extracellular] => orotidine-5-phosphate [cytosol] + PPi [cytosol]
   Genes: UMPS

23. (No1)
   orotidine-5-phosphate [cytosol] + 3.42936e-05 prot_P11172 [extracellular] => CO2 [cytosol] + UMP [cytosol]
   Genes: UMPS

24. (No1)
   orotidine-5-phosphate [cytosol] + PPi [cytosol] + 3.42936e-05 prot_P11172 [extracellular] => orotate [cytosol] + PRPP [cytosol]
   Genes: UMPS

25. (reversible) (No1)
   orotate [cytosol] + ubiquinol [mitochondria] + 3.7037e-06 prot_Q02127 [extracellular] => (S)-dihydroorotate [cytosol] + ubiquinone [mitochondria]
   Genes: DHODH

26. (arm)
   H2O + UDP => pmet_HMR_4059  (endoplasmic reticulum)
   Genes: ENTPD2 or ENTPD1 or CANT1 or ENTPD5 or ENTPD8 or ENTPD4 or ENTPD6

27. (arm)
   H2O + UDP => pmet_HMR_4060  (extracellular)
   Genes: ENTPD2 or ENTPD1 or CANT1 or ENTPD5 or ENTPD8 or ENTPD4 or ENTPD6

28. (arm)
   H2O + UDP-glucose => pmet_HMR_4127  (cytosol)
   Genes: NUDT14 or ENPP1

29. (arm)
   CMP + H2O => pmet_HMR_4177  (cytosol)
   Genes: ACP3 or NT5C2 or NT5C3A or NT5C or NT5E or NT5C3B or NT5M

30. (arm)
   CMP + H2O => pmet_HMR_4179  (extracellular)
   Genes: ACP3 or NT5C2 or NT5C3A or NT5C or NT5E or NT5C3B or NT5M

31. (arm)
   cytidine + GTP => pmet_HMR_4182  (cytosol)
   Genes: FAM20B or FN3KRP or NOL9 or FN3K or FGGY

32. (arm)
   CDP + H2O => pmet_HMR_4183  (extracellular)
   Genes: ENTPD1 or ENTPD8

33. (arm)
   CTP + H2O => pmet_HMR_4192  (extracellular)
   Genes: ENTPD1 or ENTPD8

34. (No1)
   ATP [cytosol] + deoxycytidine [cytosol] + 0.000694444 prot_P27707 [extracellular] => ADP [cytosol] + dCMP [cytosol]
   Genes: DCK

35. (arm)
   dCMP + H2O => pmet_HMR_4510  (cytosol)
   Genes: ACP3 or NT5C2 or NT5C3A or NT5C or NT5E or NT5C3B or NT5M

36. (reversible) (No1)
   ATP [cytosol] + dCMP [cytosol] + 3.80518e-06 prot_P30085 [extracellular] => ADP [cytosol] + dCDP [cytosol]
   Genes: CMPK1

37. (No1)
   ADP [cytosol] + dCDP [cytosol] + 1.47754e-06 prot_P30085 [extracellular] => ATP [cytosol] + dCMP [cytosol]
   Genes: CMPK1

38. (reversible) (arm)
   ATP + dCDP => pmet_HMR_4670_REV  (cytosol)
   Genes: NME3 or NME4 or NME7 or NME6 or NME2

39. (arm)
   dUTP + H2O => pmet_HMR_4643  (mitochondria)
   Genes: ITPA or DUT

40. (arm)
   cytidine + dUTP => pmet_HMR_4676  (cytosol)
   Genes: UCK1 or UCK2 or UCKL1

41. (No1)
   deoxyuridine [cytosol] + dGTP [cytosol] + 5.24109e-05 prot_P04183 [extracellular] => dGDP [cytosol] + dUMP [cytosol]
   Genes: TK1

42. (arm)
   dUMP + H2O => pmet_HMR_4642  (cytosol)
   Genes: NT5C or NT5M

43. (No1)
   5,10-methylene-THF [cytosol] + dUMP [cytosol] + 5.78704e-06 prot_P04818 [extracellular] => dihydrofolate [cytosol] + dTMP [cytosol]
   Genes: TYMS

44. (reversible) (No1)
   dihydrofolate [cytosol] + dTMP [cytosol] + 5.78704e-06 prot_P04818 [extracellular] => 5,10-methylene-THF [cytosol] + dUMP [cytosol]
   Genes: TYMS

45. (arm)
   dTMP + H2O => pmet_HMR_4056  (cytosol)
   Genes: ACP3 or NT5C2 or NT5C3A or NT5C or NT5E or NT5C3B or NT5M

46. (reversible) (No1)
   ATP [cytosol] + dTMP [cytosol] + 9.25926e-05 prot_P23919 [extracellular] => ADP [cytosol] + dTDP [cytosol]
   Genes: DTYMK

47. (No1)
   ADP [cytosol] + dTDP [cytosol] + 5.78704e-05 prot_P23919 [extracellular] => ATP [cytosol] + dTMP [cytosol]
   Genes: DTYMK

48. (No1)
   dTDP [cytosol] + PEP [cytosol] + 2.35007e-07 prot_P14618 [extracellular] => dTTP [cytosol] + pyruvate [cytosol]
   Genes: PKM

49. (arm)
   dADP + dTTP => pmet_HMR_6614  (cytosol)
   Genes: NME3 or NME4 or NME7 or NME6 or NME2

50. (arm)
   ADP + dTTP => pmet_HMR_4635  (cytosol)
   Genes: NME3 or NME4 or NME7 or NME6 or NME2

51. (reversible) (No1)
   dTTP [cytosol] + pyruvate [cytosol] + 2.35007e-07 prot_P14618 [extracellular] => dTDP [cytosol] + PEP [cytosol]
   Genes: PKM

52. (reversible) (arm)
   dATP + dTDP => pmet_HMR_6614_REV  (cytosol)
   Genes: NME3 or NME4 or NME7 or NME6 or NME2

53. (reversible) (arm)
   ATP + dTDP => pmet_HMR_4635_REV  (cytosol)
   Genes: NME3 or NME4 or NME7 or NME6 or NME2

54. (No1)
   PEP [cytosol] + UDP [cytosol] + 2.35007e-07 prot_P14618 [extracellular] => pyruvate [cytosol] + UTP [cytosol]
   Genes: PKM

55. (arm)
   ADP + UTP => pmet_HMR_4006  (cytosol)
   Genes: NME3 or NME4 or NME7 or NME6 or NME2

56. (arm)
   ATP + NH3 + UTP => pmet_HMR_4032  (cytosol)
   Genes: CTPS2 or CTPS1

57. (arm)
   ATP + glutamine + H2O + UTP => pmet_HMR_4194  (cytosol)
   Genes: CTPS2 or CTPS1

58. (No1)
   deoxyuridine [mitochondria] + dGTP [mitochondria] + 5.24109e-05 prot_O00142 [extracellular] => dGDP [mitochondria] + dUMP [mitochondria]
   Genes: TK2

59. (reversible) (arm)
   ATP + UDP => pmet_HMR_4006_REV  (cytosol)
   Genes: NME3 or NME4 or NME7 or NME6 or NME2

60. (reversible) (arm)
   ATP + CDP => pmet_HMR_4028_REV  (cytosol)
   Genes: NME3 or NME4 or NME7 or NME6 or NME2

61. (reversible) (arm)
   ATP + CDP => pmet_HMR_4030_REV  (mitochondria)
   Genes: NME3 or NME4 or NME7 or NME6 or NME2

62. (reversible) (arm)
   ATP + dUDP => pmet_HMR_4673_REV  (cytosol)
   Genes: NME3 or NME4 or NME7 or NME6 or NME2

63. HMR_8072
   2-deoxy-D-ribose-1-phosphate + H2O => deoxyribose + Pi  (cytosol)

64. (arm)
   dADP + dTTP => pmet_HMR_6615  (mitochondria)
   Genes: NME3 or NME4 or NME7 or NME6 or NME2

65. (arm)
   dTMP + H2O => pmet_HMR_4484  (mitochondria)
   Genes: ACP3 or NT5C2 or NT5C3A or NT5C or NT5E or NT5C3B or NT5M

66. (No1)
   2-deoxy-D-ribose-1-phosphate [cytosol] + thymine [cytosol] + 2.52525e-06 prot_P00491 [extracellular] => Pi [cytosol] + thymidine [cytosol]
   Genes: PNP

67. (reversible) (No1)
   Pi [cytosol] + thymidine [cytosol] + 2.52525e-06 prot_P00491 [extracellular] => 2-deoxy-D-ribose-1-phosphate [cytosol] + thymine [cytosol]
   Genes: PNP

68. (No1)
   dADP [mitochondria] + dTDP [mitochondria] + 5.78704e-05 prot_P23919 [extracellular] => dATP [mitochondria] + dTMP [mitochondria]
   Genes: DTYMK

69. (reversible) (arm)
   dATP + dTDP => pmet_HMR_6615_REV  (mitochondria)
   Genes: NME3 or NME4 or NME7 or NME6 or NME2

70. (reversible) (No1)
   dATP [mitochondria] + dTMP [mitochondria] + 9.25926e-05 prot_P23919 [extracellular] => dADP [mitochondria] + dTDP [mitochondria]
   Genes: DTYMK